# Glycerolipid metabolism - Listeria monocytogenes J0161
KEGG pathway lmj00561
Organism: Listeria monocytogenes J0161 (Prokaryotes > Bacteria > Bacilli > Listeria)
Projected from a reference pathway through KEGG orthologs, so not all of it need apply to this organism.
Class: Metabolism > Lipid metabolism

[Reactions]
- 1-Acyl-sn-glycerol 3-phosphate => Phosphatidate. Phosphatidate + CoA <=> 1-Acyl-sn-glycerol 3-phosphate + Acyl-CoA (R02241, EC 2.3.1.51). Catalysed by 1-acyl-sn-glycerol-3-phosphate acyltransferase: LMOG_00040.
- Glycerol => sn-Glycerol 3-phosphate. ATP + Glycerol <=> ADP + sn-Glycerol 3-phosphate (R00847, EC 2.7.1.30). Catalysed by glycerol kinase: LMOG_00158, LMOG_00687.
- Acyl phosphate + sn-Glycerol 3-phosphate => 1-Acyl-sn-glycerol 3-phosphate. Acyl phosphate + sn-Glycerol 3-phosphate <=> 1-Acyl-sn-glycerol 3-phosphate + Orthophosphate (R12241, EC 2.3.1.275). Catalysed by acyl phosphate:glycerol-3-phosphate acyltransferase: LMOG_00430.
- 1,2-Diacyl-sn-glycerol => Phosphatidate. ATP + 1,2-Diacyl-sn-glycerol <=> ADP + Phosphatidate (R02240, EC 2.7.1.107). Catalysed by diacylglycerol kinase (ATP): LMOG_02771.
- Diglucosyldiacylglycerol => Glycerophosphoglycoglycerolipid. Phosphatidylglycerol + Diglucosyldiacylglycerol <=> 1,2-Diacyl-sn-glycerol + Glycerophosphoglycoglycerolipid (R05081, EC 2.7.8.20). Catalysed by lipoteichoic acid synthase: LMOG_00802.
- 1,2-Diacyl-sn-glycerol => 1,2-Diacyl-3-alpha-D-glucosyl-sn-glycerol. UDP-glucose + 1,2-Diacyl-sn-glycerol <=> UDP + 1,2-Diacyl-3-alpha-D-glucosyl-sn-glycerol (R10850, EC 2.4.1.337). Catalysed by 1,2-diacylglycerol 3-alpha-glucosyltransferase: LMOG_02303.
- alpha-Kojibiosyldiacylglycerol => Glycerophosphoglycoglycerolipid. Phosphatidylglycerol + alpha-Kojibiosyldiacylglycerol <=> 1,2-Diacyl-sn-glycerol + Glycerophosphoglycoglycerolipid (R10849, EC 2.7.8.20). Catalysed by lipoteichoic acid synthase: LMOG_00802.
- Glycerol <=> Glycerone. Glycerol + NAD+ <=> Glycerone + NADH + H+ (R01034, EC 1.1.1.6). Catalysed by glycerol dehydrogenase: LMOG_02740.
- Glycerone => Glycerone phosphate. Phosphoenolpyruvate + Glycerone <=> Pyruvate + Glycerone phosphate (R01012, EC 2.7.1.121). Catalysed by phosphoenolpyruvate---glycerone phosphotransferase subunit DhaK: LMOG_01804, LMOG_02736; phosphoenolpyruvate---glycerone phosphotransferase subunit DhaL: LMOG_01803, LMOG_02737; phosphoenolpyruvate---glycerone phosphotransferase subunit DhaM: LMOG_01802, LMOG_02733.
- D-Glycerate => 2-Phospho-D-glycerate. D-Glycerate + ATP <=> 2-Phospho-D-glycerate + ADP (R08572, EC 2.7.1.165). Catalysed by glycerate 2-kinase: LMOG_01657, LMOG_01761.
- Acyl-[acyl-carrier protein] => Acyl phosphate. Acyl-[acyl-carrier protein] + Orthophosphate <=> Acyl phosphate + Acyl-carrier protein (R12240, EC 2.3.1.274). Catalysed by phosphate acyltransferase: LMOG_01431.
